Metabolic pathways - Sander lucioperca (pikeperch) (part 7 of 14)
KEGG pathway sluc01100
Organism: Sander lucioperca (pikeperch) (Eukaryotes > Animals > Fishes > other Teleostei)
Projected from a reference pathway through KEGG orthologs, so not all of it need apply to this organism.

## Phosphatidylethanolamine (PE) biosynthesis, PA => PS => PE (module M00093, partly present)
1) Phosphatidate <=> CDP-diacylglycerol. CTP + Phosphatidate <=> Diphosphate + CDP-diacylglycerol (R01799, EC 2.7.7.41). Catalysed by phosphatidate cytidylyltransferase: cds2 (116050498), cds1 (116053963).
2) CDP-diacylglycerol <=> Phosphatidylserine. Reaction R01800. No gene is listed for this step.
3) Phosphatidylserine <=> Phosphatidylethanolamine. Phosphatidylserine <=> Phosphatidylethanolamine + CO2 (R02055, EC 4.1.1.65). Catalysed by phosphatidylserine decarboxylase: pisd (116065916).

## UDP-GlcA biosynthesis, myo-inositol => GlcA => UDP-GlcA (module M00994, partly present)
1) myo-Inositol <=> D-Glucuronate. myo-Inositol + Oxygen <=> D-Glucuronate + H2O (R01184, EC 1.13.99.1). Catalysed by inositol oxygenase: miox (116045638).
2) D-Glucuronate <=> D-Glucuronate 1-phosphate. ATP + D-Glucuronate <=> ADP + D-Glucuronate 1-phosphate (R01476, EC 2.7.1.43). Catalysed by glucuronokinase: 116038856.
3) D-Glucuronate 1-phosphate <=> UDP-glucuronate. Reaction R01381. No gene is listed for this step.

## Further reactions
- Obtusifoliol <=> 4alpha-Methyl-5alpha-ergosta-8,14,24(28)-trien-3beta-ol. Obtusifoliol + 3 [Reduced NADPH---hemoprotein reductase] + 3 Oxygen <=> 4alpha-Methyl-5alpha-ergosta-8,14,24(28)-trien-3beta-ol + Formate + 3 [Oxidized NADPH---hemoprotein reductase] + 4 H2O (R05731, EC 1.14.14.154). Catalysed by sterol 14alpha-demethylase: cyp51a1.
- 4alpha-Methyl-5alpha-ergosta-8,14,24(28)-trien-3beta-ol <=> 4alpha-Methylfecosterol. 4alpha-Methyl-5alpha-ergosta-8,14,24(28)-trien-3beta-ol + NADPH + H+ <=> 4alpha-Methylfecosterol + NADP+ (R07483, EC 1.3.1.70). Catalysed by Delta14-sterol reductase: tm7sf2.
- 4alpha-Methylfecosterol <=> 24-Methylenelophenol (R07484, EC 5.3.3.5). Catalysed by cholestenol Delta-isomerase: 116058568.
- Delta7-Avenasterol <=> 5-Dehydroavenasterol. Delta7-Avenasterol + 2 Ferrocytochrome b5 + Oxygen + 2 H+ <=> 5-Dehydroavenasterol + 2 Ferricytochrome b5 + 2 H2O (R07486, EC 1.14.19.20). Catalysed by Delta7-sterol 5-desaturase: 116052992, sc5d.
- 5-Dehydroavenasterol <=> Isofucosterol (R07487, EC 1.3.1.21). Catalysed by 7-dehydrocholesterol reductase: dhcr7.
- Isofucosterol <=> beta-Sitosterol. Isofucosterol + NADPH + H+ <=> beta-Sitosterol + NADP+ (R07488, EC 1.3.1.-). Catalysed by Delta24-sterol reductase: dhcr24.
- Episterol <=> 5-Dehydroepisterol. Episterol + 2 Ferrocytochrome b5 + Oxygen + 2 H+ <=> 5-Dehydroepisterol + 2 Ferricytochrome b5 + 2 H2O (R07491, EC 1.14.19.20). Catalysed by Delta7-sterol 5-desaturase: 116052992, sc5d.
- 5-Dehydroepisterol <=> 24-Methylenecholesterol (R07492, EC 1.3.1.21). Catalysed by 7-dehydrocholesterol reductase: dhcr7.
- 24-Methylenecholesterol <=> Campesterol. 24-Methylenecholesterol + NADPH + H+ <=> Campesterol + NADP+ (R07493, EC 1.3.1.-). Catalysed by Delta24-sterol reductase: dhcr24.
- (3S)-Citramalyl-CoA <=> Acetyl-CoA + Pyruvate (R00237, EC 4.1.3.25). Catalysed by (S)-citramalyl-CoA lyase: clybl (116040551).
- OPC8-CoA <=> trans-2-Enoyl-OPC8-CoA. OPC8-CoA + FAD <=> trans-2-Enoyl-OPC8-CoA + FADH2 (R07888, EC 1.3.3.6). Catalysed by acyl-CoA oxidase: acox1, 116043880, 116043891.
- 3-Oxo-OPC8-CoA <=> OPC6-CoA. OPC6-CoA + Acetyl-CoA <=> CoA + 3-Oxo-OPC8-CoA (R07891, EC 2.3.1.16). Catalysed by acetyl-CoA acyltransferase 1: acaa1.
- OPC6-CoA <=> trans-2-Enoyl-OPC6-CoA. OPC6-CoA + FAD <=> trans-2-Enoyl-OPC6-CoA + FADH2 (R07892, EC 1.3.3.6). Catalysed by acyl-CoA oxidase: acox1, 116043880, 116043891.
- 3-Oxo-OPC6-CoA <=> OPC4-CoA. OPC4-CoA + Acetyl-CoA <=> CoA + 3-Oxo-OPC6-CoA (R07895, EC 2.3.1.16). Catalysed by acetyl-CoA acyltransferase 1: acaa1.
- OPC4-CoA <=> trans-2-Enoyl-OPC4-CoA. OPC4-CoA + FAD <=> trans-2-Enoyl-OPC4-CoA + FADH2 (R07896, EC 1.3.3.6). Catalysed by acyl-CoA oxidase: acox1, 116043880, 116043891.
- 3-Oxo-OPC4-CoA <=> (+)-7-Isojasmonic acid CoA. (+)-7-Isojasmonic acid CoA + Acetyl-CoA <=> CoA + 3-Oxo-OPC4-CoA (R07899, EC 2.3.1.16). Catalysed by acetyl-CoA acyltransferase 1: acaa1.
- Pyruvate <=> Oxaloacetate. ATP + Pyruvate + HCO3- <=> ADP + Orthophosphate + Oxaloacetate (R00344, EC 6.4.1.1). Catalysed by pyruvate carboxylase: pcxb (116039901).
- Citrate <=> Acetyl-CoA. ATP + Citrate + CoA <=> ADP + Orthophosphate + Acetyl-CoA + Oxaloacetate (R00352, EC 2.3.3.8). Catalysed by ATP citrate (pro-S)-lyase: aclya (116059528), aclyb (116060998).
- (2S)-Ethylmalonyl-CoA <=> (2R)-Ethylmalonyl-CoA (R09979, EC 5.1.99.1). Catalysed by methylmalonyl-CoA/ethylmalonyl-CoA epimerase: mcee.
- 2-Oxoglutarate <=> L-Glutamate. L-Glutamate + NADP+ + H2O <=> 2-Oxoglutarate + Ammonia + NADPH + H+ (R00248, EC 1.4.1.3). Catalysed by glutamate dehydrogenase (NAD(P)+): 116052818, glud1b (116061273).
- D-Erythrose 4-phosphate + Glycerone phosphate <=> Sedoheptulose 1,7-bisphosphate. Sedoheptulose 1,7-bisphosphate <=> Glycerone phosphate + D-Erythrose 4-phosphate (R01829, EC 4.1.2.13). Catalysed by fructose-bisphosphate aldolase, class I: 116045046, aldoca, aldoab, aldob, aldocb.
- 3-Methyl-2-oxobutanoic acid <=> L-Valine. L-Valine + 2-Oxoglutarate <=> 3-Methyl-2-oxobutanoic acid + L-Glutamate (R01214, EC 2.6.1.42). Catalysed by branched-chain amino acid aminotransferase: bcat1, bcat2.
- (S)-3-Methyl-2-oxopentanoic acid <=> L-Isoleucine. L-Isoleucine + 2-Oxoglutarate <=> (S)-3-Methyl-2-oxopentanoic acid + L-Glutamate (R02199, EC 2.6.1.42). Catalysed by branched-chain amino acid aminotransferase: bcat1, bcat2.
- D-Glycerate <=> 2-Phospho-D-glycerate. D-Glycerate + ATP <=> 2-Phospho-D-glycerate + ADP (R08572, EC 2.7.1.165). Catalysed by glycerate 2-kinase: glyctk (116051286).
- alpha-D-Glucose 6-phosphate <=> beta-D-Glucose 6-phosphate (R02739, EC 5.3.1.9). Catalysed by glucose-6-phosphate isomerase: gpib, gpia.
- L-Glutamate <=> L-Glutamyl-tRNA(Glu). tRNA(Glu) + L-Glutamate + ATP <=> L-Glutamyl-tRNA(Glu) + Diphosphate + AMP (R05578, EC 6.1.1.17). Catalysed by glutamyl-tRNA synthetase: ears2 (116042742); bifunctional glutamyl/prolyl-tRNA synthetase: eprs1 (116057016).
- Malonyl-[acp] methyl ester <=> 3-Ketoglutaryl-[acp] methyl ester. Malonyl-[acp] methyl ester + Malonyl-[acyl-carrier protein] <=> 3-Ketoglutaryl-[acp] methyl ester + CO2 + Acyl-carrier protein (R10115, EC 2.3.1.179). Catalysed by 3-oxoacyl-[acyl-carrier-protein] synthase II: oxsm.
- Glutaryl-[acp] methyl ester <=> 3-Ketopimeloyl-[acp] methyl ester. Glutaryl-[acp] methyl ester + Malonyl-[acyl-carrier protein] <=> 3-Ketopimeloyl-[acp] methyl ester + CO2 + Acyl-carrier protein (R10119, EC 2.3.1.179). Catalysed by 3-oxoacyl-[acyl-carrier-protein] synthase II: oxsm.
- alpha-D-Sedoheptulopyranose 7-phosphate <=> 2-epi-5-epi-Valiolone. alpha-D-Sedoheptulopyranose 7-phosphate <=> 2-epi-5-epi-Valiolone + Orthophosphate (R10937, EC 4.2.3.152). Catalysed by 2-epi-5-epi-valiolone synthase: eevs (116036497).
- Dodecanoyl-[acyl-carrier protein] <=> Dodecanoic acid. Dodecanoyl-[acyl-carrier protein] + H2O <=> Acyl-carrier protein + Dodecanoic acid (R04014, EC 3.1.2.21). Catalysed by medium-chain acyl-[acyl-carrier-protein] hydrolase: olah (116047173).
- Uridine <=> alpha-D-Ribose 1-phosphate. Uridine + Orthophosphate <=> Uracil + alpha-D-Ribose 1-phosphate (R01876, EC 2.4.2.3). Catalysed by uridine phosphorylase: upp2 (116049331), upp1 (116049436).
- Riboflavin <=> FMN. ATP + Riboflavin <=> ADP + FMN (R00549, EC 2.7.1.26). Catalysed by riboflavin kinase: rfk (116056795).
- FMN <=> FAD. ATP + FMN <=> Diphosphate + FAD (R00161, EC 2.7.7.2). Catalysed by FAD synthetase: flad1 (116049549).
- 5-Methoxy-2-methyl-3-(all-trans-polyprenyl)benzene-1,4-diol <=> 3-Demethylubiquinol. 5-Methoxy-2-methyl-3-(all-trans-polyprenyl)benzene-1,4-diol + Reduced acceptor + Oxygen <=> 3-Demethylubiquinol + Acceptor + H2O (R12067, EC 1.14.99.60). Catalysed by 3-demethoxyubiquinol 3-hydroxylase: coq7.
- L-Cystathionine <=> L-Homocysteine. L-Cystathionine + H2O <=> L-Homocysteine + Ammonia + Pyruvate (R01286, EC 4.4.1.13). Catalysed by kynurenine---oxoglutarate transaminase / cysteine-S-conjugate beta-lyase / glutamine---phenylpyruvate transaminase: kyat1 (116062917), 116063354.
- L-Homocysteine <=> L-Methionine. 5-Methyltetrahydrofolate + L-Homocysteine <=> Tetrahydrofolate + L-Methionine (R00946, EC 2.1.1.13). Catalysed by 5-methyltetrahydrofolate--homocysteine methyltransferase: mtr (116067429).
- Cob(II)yrinate a,c diamide <=> Adenosyl cobyrinate a,c diamide. 2 ATP + 2 Cob(II)yrinate a,c diamide + [Reduced NADPH---hemoprotein reductase] <=> 2 Triphosphate + 2 Adenosyl cobyrinate a,c diamide + [Oxidized NADPH---hemoprotein reductase] (R12184, EC 2.5.1.17). Catalysed by cob(I)alamin adenosyltransferase: mmab (116056556).
- 5-Carboxy-2-pentenoyl-CoA <=> (3S)-3-Hydroxyadipyl-CoA. 5-Carboxy-2-pentenoyl-CoA + H2O <=> (3S)-3-Hydroxyadipyl-CoA (R06942, EC 4.2.1.17). Catalysed by enoyl-CoA hydratase: echs1; enoyl-CoA hydratase / 3-hydroxyacyl-CoA dehydrogenase / 3,2-trans-enoyl-CoA isomerase: ehhadh; enoyl-CoA hydratase / long-chain 3-hydroxyacyl-CoA dehydrogenase: hadhab, hadhaa.
- (3S)-3-Hydroxyadipyl-CoA <=> 3-Oxoadipyl-CoA. (3S)-3-Hydroxyadipyl-CoA + NAD+ <=> 3-Oxoadipyl-CoA + NADH + H+ (R06941, EC 1.1.1.35). Catalysed by 3-hydroxyacyl-CoA dehydrogenase: hadh; enoyl-CoA hydratase / 3-hydroxyacyl-CoA dehydrogenase / 3,2-trans-enoyl-CoA isomerase: ehhadh.
- L-Galactose <=> L-Galactono-1,4-lactone. L-Galactose + NAD+ <=> L-Galactono-1,4-lactone + NADH + H+ (R07675, EC 1.1.1.122). Catalysed by D-threo-aldose 1-dehydrogenase: hsd17b14 (116063828).
- Oxaloacetate <=> L-Aspartate. L-Aspartate + 2-Oxoglutarate <=> Oxaloacetate + L-Glutamate (R00355, EC 2.6.1.1). Catalysed by aspartate aminotransferase, cytoplasmic: 116049894, got1l1, got1; aspartate aminotransferase, mitochondrial: got2b.
- Pyruvate <=> L-Alanine. L-Alanine + 2-Oxoglutarate <=> Pyruvate + L-Glutamate (R00258, EC 2.6.1.2). Catalysed by alanine transaminase: si:ch211-217a12.1 (116037902), 116038089, 116038238, 116046021, gpt (116046218).
- L-Glutamate <=> N-Acetyl-L-glutamate. Acetyl-CoA + L-Glutamate <=> CoA + N-Acetyl-L-glutamate (R00259, EC 2.3.1.1). Catalysed by N-acetylglutamate synthase: nags (116045094).
- 7,8-Dihydroneopterin 3'-triphosphate <=> 6-Carboxy-5,6,7,8-tetrahydropterin. 7,8-Dihydroneopterin 3'-triphosphate + H2O <=> 6-Carboxy-5,6,7,8-tetrahydropterin + Acetaldehyde + Triphosphate (R09959, EC 4.1.2.50). Catalysed by 6-pyruvoyltetrahydropterin/6-carboxytetrahydropterin synthase: pts.
- Acetate <=> Acetyl-CoA. ATP + Acetate + CoA <=> AMP + Diphosphate + Acetyl-CoA (R00235, EC 6.2.1.1). Catalysed by acetyl-CoA synthetase: 116034127, 116034480, acss2l (116045836), 116065953.
- L-Gulonate <=> L-Gulono-1,4-lactone. L-Gulono-1,4-lactone + H2O <=> L-Gulonate (R02933, EC 3.1.1.17). Catalysed by gluconolactonase: rgn (116055610).
- 2-Oxo-3-hydroxy-4-phosphobutanoate <=> O-Phospho-4-hydroxy-L-threonine. O-Phospho-4-hydroxy-L-threonine + 2-Oxoglutarate <=> 2-Oxo-3-hydroxy-4-phosphobutanoate + L-Glutamate (R05085, EC 2.6.1.52). Catalysed by phosphoserine aminotransferase: psat1.
- Pyridoxine phosphate <=> Pyridoxal phosphate. Pyridoxine phosphate + Oxygen <=> Hydrogen peroxide + Pyridoxal phosphate (R00278, EC 1.4.3.5). Catalysed by pyridoxamine 5'-phosphate oxidase: pnpo (116061298).
- Thiamin monophosphate <=> Thiamine. Thiamin monophosphate + H2O <=> Thiamine + Orthophosphate (R02135, EC 3.1.3.1, 3.1.3.2). Catalysed by alkaline phosphatase: alp3, alpl, 116055366, 116055367; low molecular weight phosphotyrosine protein phosphatase: acp1 (116066161).
- Thiamine <=> Thiamin diphosphate. ATP + Thiamine <=> AMP + Thiamin diphosphate (R00619, EC 2.7.6.2). Catalysed by thiamine pyrophosphokinase: tpk1 (116037907).
- L-Tryptophan <=> Tryptamine. L-Tryptophan <=> Tryptamine + CO2 (R00685, EC 4.1.1.105, 4.1.1.28). Catalysed by aromatic-L-amino-acid/L-tryptophan decarboxylase: ddc, 116055886.
- 2-trans,6-trans-Farnesal <=> Farnesoic acid. 2-trans,6-trans-Farnesal + NAD+ + H2O <=> Farnesoic acid + NADH + H+ (R08146, EC 1.2.1.3). Catalysed by aldehyde dehydrogenase (NAD+): aldh3a2b, 116040311, 116040325, aldh16a1, 116066639.
- L-Threonine <=> 2-Oxobutanoate. L-Threonine <=> 2-Oxobutanoate + Ammonia (R00996, EC 4.3.1.19). Catalysed by threonine dehydratase: 116039427; L-serine/L-threonine ammonia-lyase: sdsl, 116054482.
- L-Cystathionine <=> L-Cysteine. L-Cystathionine + H2O <=> L-Cysteine + Ammonia + 2-Oxobutanoate (R01001, EC 4.4.1.1). Catalysed by cystathionine gamma-lyase: cth (116055346).
- L-Tyrosine <=> Tyramine. L-Tyrosine <=> Tyramine + CO2 (R00736, EC 4.1.1.28). Catalysed by aromatic-L-amino-acid/L-tryptophan decarboxylase: ddc, 116055886.
- Ammonia <=> L-Glutamine. ATP + L-Glutamate + Ammonia <=> ADP + Orthophosphate + L-Glutamine (R00253, EC 6.3.1.2). Catalysed by glutamine synthetase: 116034752, 116040591, glula (116046077), glulb (116063420).
- (2R)-3-Sulfolactate <=> 3-Sulfopyruvate. (2R)-3-Sulfolactate + NAD+ <=> 3-Sulfopyruvate + NADH + H+ (R07136, EC 1.1.1.37). Catalysed by malate dehydrogenase: 116052168, mdh1ab; malate dehydrogenase: mdh2.
- N-Acetylornithine <=> L-Ornithine. N-Acetylornithine + H2O <=> Acetate + L-Ornithine (R00669, EC 3.5.1.14). Catalysed by aminoacylase: 116041589.
- L-Aspartate <=> beta-Alanine. L-Aspartate <=> beta-Alanine + CO2 (R00489, EC 4.1.1.11, 4.1.1.15). Catalysed by glutamate decarboxylase: gad3, gad2, 116048647, 116055108; sulfinoalanine decarboxylase / aspartate 1-decarboxylase: csad (116038444).
- Acetoacetate <=> (R)-3-Hydroxybutanoate. (R)-3-Hydroxybutanoate + NAD+ <=> Acetoacetate + NADH + H+ (R01361, EC 1.1.1.30). Catalysed by 3-hydroxybutyrate dehydrogenase: bdh1 (116067142).
- Spermine <=> 3-Aminopropanal. Spermine + Oxygen + H2O <=> Spermidine + 3-Aminopropanal + Hydrogen peroxide (R09076, EC 1.5.3.16). Catalysed by spermine oxidase: smox (116034205).
- 3-Aminopropanal <=> beta-Alanine. 3-Aminopropanal + NAD+ + H2O <=> beta-Alanine + NADH + H+ (R00904, EC 1.2.1.3, 1.2.1.5). Catalysed by aldehyde dehydrogenase (NAD+): aldh3a2b, 116040311, 116040325, aldh16a1, 116066639; aldehyde dehydrogenase (NAD(P)+): aldh3b4 (116056554), aldh3b1 (116063229); aldehyde dehydrogenase family 9 member A1: 116039685, aldh9a1b; aldehyde dehydrogenase family 7 member A1: aldh7a1.
- dTDP-glucose <=> dTDP-4-oxo-6-deoxy-D-glucose. dTDP-glucose <=> dTDP-4-oxo-6-deoxy-D-glucose + H2O (R06513, EC 4.2.1.46). Catalysed by dTDP-glucose 4,6-dehydratase: 116044729.
- N-Acetyl-alpha-D-galactosamine 1-phosphate <=> UDP-N-acetyl-D-galactosamine. UTP + N-Acetyl-alpha-D-galactosamine 1-phosphate <=> Diphosphate + UDP-N-acetyl-D-galactosamine (R10183, EC 2.7.7.83). Catalysed by UDP-N-acetylglucosamine/UDP-N-acetylgalactosamine diphosphorylase: uap1l1, uap1.
- Glycerone <=> Glycerone phosphate. ATP + Glycerone <=> ADP + Glycerone phosphate (R01011, EC 2.7.1.29). Catalysed by triose/dihydroxyacetone kinase / FAD-AMP lyase (cyclizing): tkfc (116053149).
- (S)-Malate <=> Pyruvate + CO2. (S)-Malate + NADP+ <=> Pyruvate + CO2 + NADPH + H+ (R00216, EC 1.1.1.40). Catalysed by malate dehydrogenase (oxaloacetate-decarboxylating)(NADP+): me3 (116046455), me1 (116066603).
- Sulfate <=> Adenylyl sulfate. ATP + Sulfate <=> Diphosphate + Adenylyl sulfate (R00529, EC 2.7.7.4). Catalysed by 3'-phosphoadenosine 5'-phosphosulfate synthase: papss1 (116034256), 116055187.
- Adenylyl sulfate <=> 3'-Phosphoadenylyl sulfate. ATP + Adenylyl sulfate <=> ADP + 3'-Phosphoadenylyl sulfate (R00509, EC 2.7.1.25). Catalysed by 3'-phosphoadenosine 5'-phosphosulfate synthase: papss1, 116055187.
- 2,5-Dioxopentanoate <=> 2-Oxoglutarate. 2,5-Dioxopentanoate + NADP+ + H2O <=> 2-Oxoglutarate + NADPH + H+ (R00264, EC 1.2.1.3). Catalysed by aldehyde dehydrogenase (NAD+): aldh3a2b, 116040311, 116040325, aldh16a1, 116066639.
- Phenylpyruvate <=> L-Phenylalanine. L-Phenylalanine + 2-Oxoglutarate <=> Phenylpyruvate + L-Glutamate (R00694, EC 2.6.1.1, 2.6.1.5). Catalysed by tyrosine aminotransferase: tat; aspartate aminotransferase, cytoplasmic: 116049894, got1l1, got1; aspartate aminotransferase, mitochondrial: got2b.
- L-Glutamate 5-semialdehyde <=> L-Glutamate. L-Glutamate 5-semialdehyde + NADP+ + H2O <=> L-Glutamate + NADPH + H+ (R13148, EC 1.2.1.88). Catalysed by 1-pyrroline-5-carboxylate dehydrogenase: aldh4a1 (116061835).
- D-Mannose 6-phosphate <=> 3-Deoxy-D-glycero-D-galacto-non-2-ulopyranosonate 9-phosphate. Phosphoenolpyruvate + D-Mannose 6-phosphate + H2O <=> 3-Deoxy-D-glycero-D-galacto-non-2-ulopyranosonate 9-phosphate + Orthophosphate (R11439, EC 2.5.1.132). Catalysed by sialic acid synthase: nansa.
- 3-Deoxy-D-glycero-D-galacto-non-2-ulopyranosonate <=> CMP-3-deoxy-D-glycero-D-galacto-non-2-ulopyranosonate. CTP + 3-Deoxy-D-glycero-D-galacto-non-2-ulopyranosonate <=> Diphosphate + CMP-3-deoxy-D-glycero-D-galacto-non-2-ulopyranosonate (R11441, EC 2.7.7.92). Catalysed by N-acylneuraminate/3-deoxy-D-glycero-D-galacto-nononate cytidylyltransferase: cmasa.
- UDP-glucuronate <=> UDP-D-xylose. UDP-glucuronate <=> UDP-D-xylose + CO2 (R01384, EC 4.1.1.35). Catalysed by UDP-glucuronate decarboxylase: uxs1 (116046181).
- N-Acetyl-D-glucosamine <=> N-Acetyl-D-glucosamine 6-phosphate. ATP + N-Acetyl-D-glucosamine <=> ADP + N-Acetyl-D-glucosamine 6-phosphate (R01201, EC 2.7.1.59). Catalysed by N-acetylglucosamine kinase: nagk (116042366).
- L-Ornithine <=> Putrescine. L-Ornithine <=> Putrescine + CO2 (R00670, EC 4.1.1.17). Catalysed by ornithine decarboxylase: 116053683.
- Lc3Cer <=> Paragloboside. UDP-D-galactose + Lc3Cer <=> UDP + Paragloboside (R05977, EC 2.4.1.275, 2.4.1.-). Catalysed by beta-1,4-galactosyltransferase 1: 116051105, b4galt1l; beta-1,4-galactosyltransferase 2: b4galt2; beta-1,4-galactosyltransferase 3: si:dkey-199f5.8, b4galt3; beta-1,4-galactosyltransferase 4: b4galt4 (116064910).
- Hexadecanoic acid <=> Palmitoyl-CoA. ATP + Hexadecanoic acid + CoA <=> AMP + Palmitoyl-CoA + Diphosphate (R01280, EC 6.2.1.3). Catalysed by long-chain-fatty-acid---CoA ligase: acsl1a (116034324), 116036557, acsl4a (116036601), acsl3b (116037309), acsl3a (116038909), acsl2 (116053878), acsl6 (116055955), acsl5 (116061498); long-chain-fatty-acid---CoA ligase: acsbg1 (116038438), 116054344, acsbg2 (116056278).
- Ubiquinone + NADH + H+ => Ubiquinol + NAD+. Ubiquinone + NADH + H+ + 4 H+ <=> Ubiquinol + NAD+ + 4 H+ (R11945, EC 7.1.1.2). Catalysed by NADH-ubiquinone oxidoreductase chain 1: ND1 (23629815); NADH-ubiquinone oxidoreductase chain 2: ND2 (23629803); NADH-ubiquinone oxidoreductase chain 3: ND3 (23629809); NADH-ubiquinone oxidoreductase chain 4: ND4 (23629811); NADH-ubiquinone oxidoreductase chain 4L: ND4L (23629810); NADH-ubiquinone oxidoreductase chain 5: ND5 (23629812); NADH-ubiquinone oxidoreductase chain 6: ND6 (23629813); NADH dehydrogenase (ubiquinone) Fe-S protein 1: 116044722, 116047941; NADH dehydrogenase (ubiquinone) Fe-S protein 2: ndufs2 (116042313); NADH dehydrogenase (ubiquinone) Fe-S protein 3: ndufs3 (116067196); NADH dehydrogenase (ubiquinone) Fe-S protein 7: ndufs7 (116053058); NADH dehydrogenase (ubiquinone) Fe-S protein 8: ndufs8a (116046925), ndufs8b (116052409); NADH dehydrogenase (ubiquinone) flavoprotein 1: ndufv1 (116047345), 116049602; NADH dehydrogenase (ubiquinone) flavoprotein 2: ndufv2 (116045843).
- Ubiquinone + Succinate <=> Ubiquinol + Fumarate (R13223, EC 1.3.5.1). Catalysed by succinate dehydrogenase (ubiquinone) flavoprotein subunit: sdha; succinate dehydrogenase (ubiquinone) iron-sulfur subunit: 116040982, sdhb.
- D-Ribose 5-phosphate <=> 5-Phospho-alpha-D-ribose 1-diphosphate. ATP + D-Ribose 5-phosphate <=> AMP + 5-Phospho-alpha-D-ribose 1-diphosphate (R01049, EC 2.7.6.1). Catalysed by ribose-phosphate pyrophosphokinase: 116044664, prps1b (116064296).
- (Glc)3 (GlcNAc)2 (Man)9 (PP-Dol)1 + Protein asparagine <=> Dolichyl diphosphate + (Glc)3 (GlcNAc)2 (Man)9 (Asn)1. Protein asparagine + G00008 <=> Dolichyl diphosphate + G00009 (R05976, EC 2.4.99.18). Catalysed by dolichyl-diphosphooligosaccharide---protein glycosyltransferase subunit 4: ost4 (116041983); dolichyl-diphosphooligosaccharide---protein glycosyltransferase: stt3b (116047286), stt3a (116058226); dolichyl-diphosphooligosaccharide---protein glycosyltransferase subunit 1 (ribophorin I): rpn1 (116035291); dolichyl-diphosphooligosaccharide---protein glycosyltransferase subunit 2 (ribophorin II): rpn2 (116036926); dolichyl-diphosphooligosaccharide---protein glycosyltransferase subunit DAD1/OST2: dad1 (116057980); dolichyl-diphosphooligosaccharide---protein glycosyltransferase subunit DDOST/WBP1: ddost (116040977).
- ADP + Orthophosphate <=> ATP + H2O. ATP + H2O <=> ADP + Orthophosphate (R00086, EC 3.6.1.15, 3.6.1.5). Catalysed by apyrase: entpd3 (116035307), entpd1 (116061094); nucleoside-triphosphatase: ntpcr (116039444).
- Malonyl-[acyl-carrier protein] + Hexadecanoyl-[acp] <=> 3-Oxostearoyl-[acp]. Hexadecanoyl-[acp] + Malonyl-[acyl-carrier protein] <=> 3-Oxostearoyl-[acp] + Acyl-carrier protein + CO2 (R07762, EC 2.3.1.179, 2.3.1.199). Catalysed by 3-oxoacyl-[acyl-carrier-protein] synthase II: oxsm; elongation of very long chain fatty acids protein 6: 116052829, elovl6 (116052911), 116060944.
- Octanoyl-[acp] <=> Octanoic acid. Octanoyl-[acp] + H2O <=> Acyl-carrier protein + Octanoic acid (R08157, EC 3.1.2.21). Catalysed by medium-chain acyl-[acyl-carrier-protein] hydrolase: olah.
- Decanoyl-[acp] <=> Decanoic acid. Decanoyl-[acp] + H2O <=> Acyl-carrier protein + Decanoic acid (R08158, EC 3.1.2.21). Catalysed by medium-chain acyl-[acyl-carrier-protein] hydrolase: olah.
- Tetradecanoyl-[acp] <=> Tetradecanoic acid. Tetradecanoyl-[acp] + H2O <=> Acyl-carrier protein + Tetradecanoic acid (R08159, EC 3.1.2.14). Catalysed by fatty acid synthase, animal type: fasn.
- Hexadecanoyl-[acp] <=> Hexadecanoic acid. Hexadecanoyl-[acp] + H2O <=> Acyl-carrier protein + Hexadecanoic acid (R01706, EC 2.3.1.85). Catalysed by fatty acid synthase, animal type: fasn.
- Hexadecanoic acid <=> Palmitoyl-CoA. Palmitoyl-CoA + H2O <=> CoA + Hexadecanoic acid (R01274, EC 3.1.2.2, 3.1.2.22). Catalysed by acyl-coenzyme A thioesterase 1/2/4: 116036280, 116036283, 116048852, 116059986; palmitoyl-protein thioesterase: ppt1 (116047219), ppt2b (116047274), 116060026; acyl-coenzyme A thioesterase 7: acot7 (116040723).
- Palmitoyl-CoA + Retinol <=> CoA + Retinyl palmitate (R02367, EC 2.3.1.76). Catalysed by diacylglycerol O-acyltransferase 1: 116040207, dgat1a, dgat1b.
- Links Retinyl palmitate and Hexadecanoic acid + Retinol. Retinyl palmitate + H2O <=> Retinol + Hexadecanoic acid (R02368, EC 3.1.1.-). Catalysed by patatin-like phospholipase domain-containing protein 4: pnpla4 (116048607).
- Retinol <=> Retinal. Retinol + NAD+ <=> Retinal + NADH + H+ (R02124, EC 1.1.1.1, 1.1.1.105). Catalysed by S-(hydroxymethyl)glutathione dehydrogenase / alcohol dehydrogenase: 116042446, 116042447, 116052902, 116052906; dehydrogenase/reductase SDR family member 7C: dhrs7cb (116034876), 116063962.
- Retinal <=> beta-Carotene. beta-Carotene + Oxygen <=> 2 Retinal (R00032, EC 1.13.11.63). Catalysed by beta-carotene 15,15'-dioxygenase: bco1 (116051093), bco1l (116055636).
- Retinal <=> Retinoate. Retinal + NAD+ + H2O <=> Retinoate + NADH + H+ (R02123, EC 1.2.1.36). Catalysed by retinal dehydrogenase: aldh1a3 (116045174), aldh1a2 (116060588).
- Retinoate <=> all-trans-4-Hydroxyretinoic acid. Retinoate + [Reduced NADPH---hemoprotein reductase] + Oxygen <=> all-trans-4-Hydroxyretinoic acid + [Oxidized NADPH---hemoprotein reductase] + H2O (R08392, EC 1.14.14.-). Catalysed by cytochrome P450 family 26 subfamily A: cyp26a1 (116067552); cytochrome P450 family 26 subfamily B: cyp26b1 (116053241); cytochrome P450 family 26 subfamily C: cyp26c1 (116056405).
- Retinal <=> Retinoate. Retinal + Oxygen + H2O <=> Retinoate + Hydrogen peroxide (R02125, EC 1.2.3.1). Catalysed by aldehyde oxidase: aox6 (116048613).
- Links Retinol and Retinyl ester. Acyl-CoA + Retinol <=> CoA + Retinyl ester (R02366, EC 2.3.1.76). Catalysed by diacylglycerol O-acyltransferase 1: 116040207, dgat1a, dgat1b.
- Links Retinyl ester and 11-cis-Retinol. Retinyl ester + H2O <=> 11-cis-Retinol + Fatty acid (R08388, EC 3.1.1.64). Catalysed by retinoid isomerohydrolase / lutein isomerase: 116038155, rpe65a (116046008).
- 11-cis-Retinol <=> 11-cis-Retinyl palmitate. Palmitoyl-CoA + 11-cis-Retinol <=> CoA + 11-cis-Retinyl palmitate (R08381, EC 2.3.1.76). Catalysed by diacylglycerol O-acyltransferase 1: 116040207, dgat1a, dgat1b.
- Retinol <=> Retinal. Retinol + NADP+ <=> Retinal + NADPH + H+ (R08379, EC 1.1.1.300, 1.1.1.-). Catalysed by short-chain dehydrogenase/reductase 3: dhrs3b (116051562); dehydrogenase/reductase SDR family member 4: dhrs4 (116043252); retinol dehydrogenase 8: 116042716, 116059463, rdh8a (116059576), zgc:109982 (116063257); retinol dehydrogenase 12: zgc:112332 (116037906), si:dkey-73n8.3 (116038040), rdh12l (116048580), rdh12 (116057432), si:ch211-107o10.3 (116060464), crdhl (116062588); retinol dehydrogenase 13: 116044253.
- CoA <=> Acyl-carrier protein. CoA + Apo-[acyl-carrier protein] <=> Adenosine 3',5'-bisphosphate + Acyl-carrier protein (R01625, EC 2.7.8.-). Catalysed by 4'-phosphopantetheinyl transferase: aasdhppt (116048254).
- Pantetheine 4'-phosphate <=> Dephospho-CoA. Dephospho-CoA + H2O <=> Pantetheine 4'-phosphate + AMP (R03036, EC 3.6.1.9). Catalysed by ectonucleotide pyrophosphatase/phosphodiesterase family member 1/3: 116055710, enpp1 (116066424).
- Acetyl-CoA <=> Malonyl-CoA. Malonyl-CoA <=> Acetyl-CoA + CO2 (R00233, EC 4.1.1.9). Catalysed by malonyl-CoA decarboxylase: mlycd (116053813).
- Malonyl-CoA <=> Very-long-chain 3-oxoacyl-CoA. Very-long-chain acyl-CoA + Malonyl-CoA <=> Very-long-chain 3-oxoacyl-CoA + CO2 + CoA (R10825, EC 2.3.1.199). Catalysed by elongation of very long chain fatty acids protein 6: 116052829, elovl6, 116060944; elongation of very long chain fatty acids protein 5: elovl5 (116052826); elongation of very long chain fatty acids protein 1: elovl1a (116046101), elovl1b (116063228); elongation of very long chain fatty acids protein 4: elovl4a (116035308), elovl8b (116063264), 116063265, elovl4b (116066039); elongation of very long chain fatty acids protein 7: elovl7a (116056762).
- Acetoacetyl-CoA <=> Acetoacetate. Succinyl-CoA + Acetoacetate <=> Succinate + Acetoacetyl-CoA (R00410, EC 2.8.3.5). Catalysed by 3-oxoacid CoA-transferase: oxct1a (116053847).
- Acetoacetyl-CoA <=> Acetoacetate. ATP + Acetoacetate + CoA <=> AMP + Diphosphate + Acetoacetyl-CoA (R01357, EC 6.2.1.16). Catalysed by acetoacetyl-CoA synthetase: aacs (116054049).
- Cholesterol <=> Cholesterol sulfate. Cholesterol + Sulfate <=> Cholesterol sulfate + H2O (R08941, EC 3.1.6.2). Catalysed by steryl-sulfatase: sts (116048610).
- Cholesterol <=> Cholesterol sulfate. Cholesterol + 3'-Phosphoadenylyl sulfate <=> Cholesterol sulfate + Adenosine 3',5'-bisphosphate (R08977, EC 2.8.2.2). Catalysed by alcohol sulfotransferase: 116035286.
- Cholesterol <=> 7-Dehydrocholesterol. Cholesterol + Oxygen + NADH + H+ <=> 7-Dehydrocholesterol + NAD+ + 2 H2O (R11007, EC 1.14.19.21). Catalysed by cholesterol 7-desaturase: zgc:92275 (116034845).
- Cholesterol <=> 7-Dehydrocholesterol. Cholesterol + Oxygen + NADPH + H+ <=> 7-Dehydrocholesterol + NADP+ + 2 H2O (R11008, EC 1.14.19.21). Catalysed by cholesterol 7-desaturase: zgc:92275.
- 3alpha,7alpha-Dihydroxy-5beta-cholestane <=> 3alpha,7alpha,12alpha-Trihydroxy-5beta-cholestane. 3alpha,7alpha-Dihydroxy-5beta-cholestane + [Reduced NADPH---hemoprotein reductase] + Oxygen <=> 3alpha,7alpha,12alpha-Trihydroxy-5beta-cholestane + [Oxidized NADPH---hemoprotein reductase] + H2O (R07204, EC 1.14.14.139). Catalysed by sterol 12-alpha-hydroxylase: 116045967.
